Transport in Bacteroides thetaiotaomicron
Subsystem of Bacteroides thetaiotaomicron 7330 (maitevs/proyecto_redes), a genome-scale metabolic model of Bacteroides thetaiotaomicron. It holds 3 reactions.
The model file names no subsystems; reactions are grouped by the subsystem or pathway that their identifiers have in BiGG, VMH, KEGG or MetaCyc, so a group may be only a fragment of its pathway.

- H+ [periplasm] + Octadecanoate (n-C18:0) [periplasm] → H+ [cytosol] + Octadecanoate (n-C18:0) [cytosol]. Octadecanoate transport via proton symport, periplasmatic, no gene assigned.
- Diphosphate [extracellular] ⇌ Diphosphate [periplasm]. Diphosphate diffusion extracellular to periplasm, no gene assigned.
- H+ [periplasm] + Tetradecanoate (n-C14:0) [periplasm] → H+ [cytosol] + Tetradecanoate (n-C14:0) [cytosol]. Tetradecanoate transport via proton symport, periplasmatic, no gene assigned.